KBase model GCF_000316625.1: Pentose phosphate pathway
Organism: Nostoc sp. PCC 7107
14 reactions and 18 genes.
The model file names no subsystems; reactions are grouped by the subsystem or pathway that their identifiers have in BiGG, VMH, KEGG or MetaCyc, so a group may be only a fragment of its pathway.

- 2-Keto-3-deoxy-6-phosphogluconate <-> Pyruvate + Glyceraldehyde3-phosphate in the cytosol. 2-dehydro-3-deoxy-D-gluconate-6-phosphate D-glyceraldehyde-3-phosphate-lyase (EC 4.1.2.-, 4.1.2.14), encoded by NOS7107_RS05585.
- Glyceraldehyde3-phosphate + Sedoheptulose7-phosphate <-> D-fructose-6-phosphate + D-Erythrose4-phosphate in the cytosol. sedoheptulose-7-phosphate:D-glyceraldehyde-3-phosphate glyceronetransferase (EC 2.2.1.2), encoded by NOS7107_RS13670 and NOS7107_RS11830 and NOS7107_RS22125.
- deoxyribose-5-phosphate <-> Acetaldehyde + Glyceraldehyde3-phosphate in the cytosol. 2-deoxy-D-ribose-5-phosphate acetaldehyde-lyase (D-glyceraldehyde-3-phosphate-forming) (EC 4.1.2.4), encoded by NOS7107_RS12770.
- Glyceraldehyde3-phosphate + Sedoheptulose7-phosphate <-> ribose-5-phosphate + D-Xylulose5-phosphate in the cytosol. Sedoheptulose-7-phosphate:D-glyceraldehyde-3-phosphate glycolaldehyde transferase (EC 2.2.1.1), encoded by NOS7107_RS17100 and NOS7107_RS13490.
- ribose-5-phosphate <-> D-Ribulose5-phosphate in the cytosol. D-ribose-5-phosphate aldose-ketose-isomerase (EC 5.3.1.6), encoded by NOS7107_RS07410.
- D-Ribulose5-phosphate <-> D-Xylulose5-phosphate in the cytosol. D-Ribulose-5-phosphate 3-epimerase (EC 5.1.3.1), encoded by NOS7107_RS20885.
- Phosphate + D-Xylulose5-phosphate -> H2O + Glyceraldehyde3-phosphate + Acetylphosphate in the cytosol. D-Xylulose 5-phosphate D-glyceraldehyde-3-phosphate-lyase (adding phosphate; acetyl-phosphate-forming) (EC 4.1.2.22, 4.1.2.9), encoded by NOS7107_RS22110 and NOS7107_RS26190.
- ATP + D-Ribose <-> ADP + H+ + ribose-5-phosphate in the cytosol. ATP:D-ribose 5-phosphotransferase (EC 2.7.1.15), encoded by NOS7107_RS04485 and NOS7107_RS14695.
- ATP + ribose-5-phosphate <-> AMP + H+ + PRPP in the cytosol. ATP:D-ribose-5-phosphate diphosphotransferase (EC 2.7.6.1), encoded by NOS7107_RS14750.
- ADP + H+ + deoxyribose-5-phosphate <-> ATP + Thyminose in the cytosol. Deoxyribokinase (EC 2.7.1.15), encoded by NOS7107_RS04485 and NOS7107_RS14695.
- ATP + GLCN <-> ADP + H+ + 6-Phospho-D-gluconate in the cytosol. ATP:D-Gluconate 6-phosphotransferase (EC 2.7.1.12), encoded by NOS7107_RS05490.
- NADP + 6-Phospho-D-gluconate -> NADPH + CO2 + D-Ribulose5-phosphate in the cytosol. 6-Phospho-D-gluconate:NADP+ 2-oxidoreductase (decarboxylating) (EC 1.1.1.351, 1.1.1.44), encoded by NOS7107_RS12415.
- NADP + beta-D-Glucose 6-phosphate <-> NADPH + H+ + 6-phospho-D-glucono-1-5-lactone in the cytosol. beta-D-Glucose-6-phosphate:NADP+ 1-oxoreductase (EC 1.1.1.49), encoded by NOS7107_RS13665.
- H2O + 6-phospho-D-glucono-1-5-lactone -> H+ + 6-Phospho-D-gluconate in the cytosol. 6-Phospho-D-glucono-1,5-lactone lactonohydrolase (EC 3.1.1.31), encoded by NOS7107_RS15490.

Genes: NOS7107_RS05585, NOS7107_RS07410, NOS7107_RS04485, NOS7107_RS14695, NOS7107_RS20885, NOS7107_RS15490, NOS7107_RS13670, NOS7107_RS11830, NOS7107_RS22125, NOS7107_RS12770, NOS7107_RS14750, NOS7107_RS12415, NOS7107_RS22110, NOS7107_RS26190, NOS7107_RS17100, NOS7107_RS13490, NOS7107_RS05490, NOS7107_RS13665